D-Glutamine and D-glutamate metabolism in Listeria monocytogenes serotype 1/2a str. 99-6370
Subsystem of 1196179.3 (emmamglass/PATHGENN), a genome-scale metabolic model of Listeria monocytogenes serotype 1/2a str. 99-6370. It holds 3 reactions and 3 genes.
The model file names no subsystems; reactions are grouped by the subsystem or pathway that their identifiers have in BiGG, VMH, KEGG or MetaCyc, so a group may be only a fragment of its pathway.
The model names genes by KEGG entries, such as lmo:lmo1237. These are probably homologs, not this organism's own genes.

1. Glutamate Racemase (rxn00193_c), EC 5.1.1.3
   L-Glutamate ⇌ D-Glutamate  (cytosol)
   Genes: lmo:lmo1237

2. UDP-N-acetylmuramoyl-L-alanine:D-glutamate ligase(ADP-forming) (rxn02008_c), EC 6.3.2.9
   UDP-N-acetylmuramoyl-L-alanine + ATP + D-Glutamate → UDP-N-acetylmuramoyl-L-alanyl-D-glutamate + ADP + Phosphate + H+  (cytosol)
   Genes: lmn:LM5578_2239

3. UDP-N-acetylmuramate:L-alanine ligase (ADP-forming) (rxn02286_c), EC 6.3.2.8
   ATP + L-Alanine + UDP-MurNAc → ADP + Phosphate + H+ + UDP-N-acetylmuramoyl-L-alanine  (cytosol)
   Genes: lmn:LM5578_1752